One subsystem of AGORA2 Enterococcus faecalis T12, a genome-scale metabolic model of Enterococcus faecalis T12, version 2.01: 3 reactions and 1 gene.

reaction | equation | compartment | EC | gene rule | PMID
Myo-Inositol 1-Phosphatase | H2O + 1D-myo-inositol 1-phosphate(2-) => myo-inositol + phosphate | cytosol | 3.1.3.25 | WME_RS14195 | -
Myo-Inositol 3-Phosphatase | H2O + 1D-myo-inositol 3-phosphate(2-) => myo-inositol + phosphate | cytosol | 3.1.3.25 | WME_RS14195 | -
Myo-Inositol 4-Phosphatase | H2O + 1D-myo-inositol 4-phosphate(2-) => myo-inositol + phosphate | cytosol | 3.1.3.25 | WME_RS14195 | -

Subsystem: Inositol phosphate metabolism